Butanoate metabolism in Escherichia coli str. K-12 substr. MG1655
Subsystem of model (nauvalrajwaa/GSMM_builder), a genome-scale metabolic model of Escherichia coli str. K-12 substr. MG1655. It holds 10 reactions and 5 genes.
The model file names no subsystems; reactions are grouped by the subsystem or pathway that their identifiers have in BiGG, VMH, KEGG or MetaCyc, so a group may be only a fragment of its pathway.

1. Alcohol dehydrogenase (butanol) NADP depnedent (ALCD4y), EC 1.1.1.-, 1.1.1.1, 1.1.1.188, 1.1.1.2, 1.1.1.21
   Butanol + Nicotinamide adenine dinucleotide phosphate -> Butanal + H+ + Nicotinamide adenine dinucleotide phosphate - reduced  (cytosol)

2. Butanol synthase (BTS), EC 1.1.1.-
   Butanal + H+ + Nicotinamide adenine dinucleotide - reduced <-> 1-Butanol + Nicotinamide adenine dinucleotide  (cytosol)
   Genes: tas [b2834]

3. Butanol synthase (NADPH) (BTS_nadph), EC 1.1.1.-, 1.1.1.1, 1.1.1.188, 1.1.1.2, 1.1.1.21
   Butanal + H+ + Nicotinamide adenine dinucleotide phosphate - reduced -> 1-Butanol + Nicotinamide adenine dinucleotide phosphate  (cytosol)

4. R R  butanediol dehydrogenase (BTDD_RR), EC 1.1.1.4
   R R 2 3 Butanediol + Nicotinamide adenine dinucleotide <-> R Acetoin + H+ + Nicotinamide adenine dinucleotide - reduced  (cytosol)
   Genes: ydjL [b1776]

5. Acetoin dehydrogenase (ACTD), EC 1.1.1.303
   R Acetoin + Nicotinamide adenine dinucleotide -> Diacetyl + H+ + Nicotinamide adenine dinucleotide - reduced  (cytosol)

6. ACTD_1
   Diacetyl + Nicotinamide adenine dinucleotide - reduced + H+ -> R Acetoin + Nicotinamide adenine dinucleotide  (cytosol)
   Genes: yohF [b2137]

7. ARSR
   R Acetoin <-> S-acetoin  (cytosol)

8. SAOR
   Diacetyl + Nicotinamide adenine dinucleotide - reduced + H+ -> S-acetoin + Nicotinamide adenine dinucleotide  (cytosol)
   Genes: yohF [b2137]

9. HCO3 equilibration reaction (HCO3E), EC 4.2.1.1
   CO2 + H2O <-> H+ + Bicarbonate  (cytosol)
   Genes: can [b0126] or cynT [b0339] (can also be spontaneous)

10. VACOAI_2
   4 H+ + Vinylacetyl-CoA <-> Crotonyl-CoA  (cytosol)